Chloroalkane and chloroalkene degradation in Listeria monocytogenes serotype 4a (strain L99)
Subsystem of Path2Models BMID000000142787, a genome-scale metabolic model of Listeria monocytogenes serotype 4a (strain L99). It holds 2 reactions and 1 gene.
The model assigns no subsystems; reactions are grouped by the KEGG pathway of their KEGG reaction, so a group may be only a fragment of its pathway. Arrows are two-way because the pipeline did not curate directions.

1. trans-3-Chloro-2-propene-1-ol:NAD+ oxidoreductase (MNXR15972_i), EC 1.1.1.1
   H(+) + NADH(2-) + trans-3-Chloroallyl aldehyde ⇌ 3-chloroprop-2-en-1-ol + NAD(+)  (intracellular)
   Genes: lmo4a_1694
   KEGG R05233

2. cis-3-chloro-2-propene-1-ol:NAD+ oxidoreductase (MNXR15973_i), EC 1.1.1.1
   H(+) + NADH(2-) + cis-3-Chloroallyl aldehyde ⇌ cis-3-chloroprop-2-en-1-ol + NAD(+)  (intracellular)
   Genes: lmo4a_1694
   KEGG R05234